glycaerobicNH4 (SBRG/MetPath): Folate Metabolism
Organism: Escherichia coli str. K-12 substr. MG1655
9 reactions and 10 genes.

- Glycolaldehyde + H2O + Nicotinamide adenine dinucleotide => Glycolate + 2 H+ + Nicotinamide adenine dinucleotide - reduced in the cytosol. Glycolaldehyde dehydrogenase (EC 1.2.1.21), encoded by aldA.
- 5-Formyltetrahydrofolate + H+ => H2O + 5,10-Methenyltetrahydrofolate in the cytosol. Aminomethyltransferase (EC 2.1.2.10), encoded by fau.
- H2O + 5,10-Methenyltetrahydrofolate <=> 10-Formyltetrahydrofolate + H+ in the cytosol. Methenyltetrahydrofolate cyclohydrolase (EC 1.5.1.15, 3.5.4.9), encoded by folD.
- 10-Formyltetrahydrofolate + H2O => Formate + H+ + 5,6,7,8-Tetrahydrofolate in the cytosol. Formyltetrahydrofolate deformylase (EC 3.5.1.10), encoded by purU.
- ATP + Formate + 5,6,7,8-Tetrahydrofolate => 10-Formyltetrahydrofolate + ADP + Phosphate in the cytosol. Formate-tetrahydrofolate ligase (EC 6.3.4.3), no gene assigned.
- Glycine + Nicotinamide adenine dinucleotide + 5,6,7,8-Tetrahydrofolate => CO2 + 5,10-Methylenetetrahydrofolate + Nicotinamide adenine dinucleotide - reduced + Ammonium in the cytosol. Glycine Cleavage System (EC 1.4.4.2, 1.8.1.4, 2.1.2.10), encoded by gcvH and gcvP and gcvT and lpd.
- 5,10-Methylenetetrahydrofolate + Nicotinamide adenine dinucleotide phosphate <=> 5,10-Methenyltetrahydrofolate + Nicotinamide adenine dinucleotide phosphate - reduced in the cytosol. Methylenetetrahydrofolate dehydrogenase (NADP) (EC 1.5.1.5), encoded by folD.
- H2O + 5,10-Methenyltetrahydrofolate => 5-Formyltetrahydrofolate + H+ in the cytosol. Tetrahydrofolate aminomethyltransferase (EC 2.1.2.10), encoded by glyA.
- 2 H+ + 5,10-Methylenetetrahydrofolate + Nicotinamide adenine dinucleotide - reduced => 5-Methyltetrahydrofolate + Nicotinamide adenine dinucleotide in the cytosol. 5,10-methylenetetrahydrofolate reductase (NADH) (EC 1.5.1.20), encoded by metF.

Genes: fau, purU, aldA, gcvH, gcvP, gcvT, lpd, folD, metF, glyA